One subsystem of bin44.fa_assembly.RAST.mdl (vicru93/Community-scale-metabolic-modelling-in-AD), a genome-scale metabolic model of an organism or community that the file does not name: 57 reactions and 63 genes.
The model file names no subsystems; reactions are grouped by the subsystem or pathway that their identifiers have in BiGG, VMH, KEGG or MetaCyc, so a group may be only a fragment of its pathway.

1. XTP pyrophosphohydrolase, EC 3.6.1.19, 3.6.1.66, 3.6.1.-
   H2O + XTP -> PPi + 2 H+ + XMP  (cytosol)
   Genes: bin44.fa_assembly.RAST.CDS.1457

2. Xanthosine-5'-phosphate:L-glutamine amido-ligase (AMP-forming), EC 6.3.5.2
   H2O + ATP + L-Glutamine + XMP -> PPi + AMP + L-Glutamate + 3 H+ + GMP  (cytosol)
   Genes: (bin44.fa_assembly.RAST.CDS.765 and bin44.fa_assembly.RAST.CDS.1789) or (bin44.fa_assembly.RAST.CDS.765 and bin44.fa_assembly.RAST.CDS.1789)

3. Guanosine 5'-monophosphate phosphohydrolase, EC 3.1.3.5
   H2O + GMP -> Phosphate + Guanosine  (cytosol)
   Genes: (bin44.fa_assembly.RAST.CDS.1883 and bin44.fa_assembly.RAST.CDS.1883_mRNA) or (bin44.fa_assembly.RAST.CDS.1448 and bin44.fa_assembly.RAST.CDS.1448_mRNA) or (bin44.fa_assembly.RAST.CDS.500_mRNA and bin44.fa_assembly.RAST.CDS.500)

4. guanosine:phosphate alpha-D-ribosyltransferase, EC 2.4.2.1, 2.4.2.15
   Phosphate + Guanosine <-> Guanine + Ribose 1-phosphate  (cytosol)
   Genes: bin44.fa_assembly.RAST.CDS.2200_mRNA and bin44.fa_assembly.RAST.CDS.2200 and bin44.fa_assembly.RAST.CDS.834 and bin44.fa_assembly.RAST.CDS.246_mRNA and bin44.fa_assembly.RAST.CDS.246 and bin44.fa_assembly.RAST.CDS.834_mRNA

5. GMP:diphosphate 5-phospho-alpha-D-ribosyltransferase, EC 2.4.2.8, 2.4.2.22, 2.4.2.7
   PRPP + Guanine -> PPi + H+ + GMP  (cytosol)
   Genes: bin44.fa_assembly.RAST.CDS.649 and bin44.fa_assembly.RAST.CDS.649_mRNA

6. ATP:GMP phosphotransferase, EC 2.7.4.8
   ATP + H+ + GMP <-> ADP + GDP  (cytosol)
   Genes: bin44.fa_assembly.RAST.CDS.1050 and bin44.fa_assembly.RAST.CDS.1050_mRNA

7. Deoxyguanosine:orthophosphate ribosyltransferase, EC 2.4.2.4, 2.4.2.1
   Phosphate + Deoxyguanosine <-> Guanine + deoxyribose-1-phosphate  (cytosol)
   Genes: bin44.fa_assembly.RAST.CDS.2200_mRNA and bin44.fa_assembly.RAST.CDS.2200 and bin44.fa_assembly.RAST.CDS.834 and bin44.fa_assembly.RAST.CDS.246_mRNA and bin44.fa_assembly.RAST.CDS.246 and bin44.fa_assembly.RAST.CDS.834_mRNA

8. Deoxyadenosine:orthophosphate ribosyltransferase, EC 2.4.2.1
   Phosphate + Deoxyadenosine <-> Adenine + deoxyribose-1-phosphate  (cytosol)
   Genes: bin44.fa_assembly.RAST.CDS.2200_mRNA and bin44.fa_assembly.RAST.CDS.2200 and bin44.fa_assembly.RAST.CDS.834 and bin44.fa_assembly.RAST.CDS.246_mRNA and bin44.fa_assembly.RAST.CDS.246 and bin44.fa_assembly.RAST.CDS.834_mRNA

9. AMP:diphosphate phospho-D-ribosyltransferase, EC 2.4.2.8, 2.4.2.7
   PRPP + Adenine -> PPi + AMP + H+  (cytosol)
   Genes: bin44.fa_assembly.RAST.CDS.431_mRNA and bin44.fa_assembly.RAST.CDS.431

10. Adenosine:phosphate alpha-D-ribosyltransferase, EC 2.4.2.1
   Phosphate + Adenosine <-> Adenine + Ribose 1-phosphate  (cytosol)
   Genes: bin44.fa_assembly.RAST.CDS.2200_mRNA and bin44.fa_assembly.RAST.CDS.2200 and bin44.fa_assembly.RAST.CDS.834 and bin44.fa_assembly.RAST.CDS.246_mRNA and bin44.fa_assembly.RAST.CDS.246 and bin44.fa_assembly.RAST.CDS.834_mRNA

11. inosine:phosphate alpha-D-ribosyltransferase, EC 2.4.2.1, 2.4.2.15
   Phosphate + Inosine <-> HYXN + Ribose 1-phosphate  (cytosol)
   Genes: bin44.fa_assembly.RAST.CDS.2200_mRNA and bin44.fa_assembly.RAST.CDS.2200 and bin44.fa_assembly.RAST.CDS.834 and bin44.fa_assembly.RAST.CDS.246_mRNA and bin44.fa_assembly.RAST.CDS.246 and bin44.fa_assembly.RAST.CDS.834_mRNA

12. IMP:diphosphate phospho-D-ribosyltransferase, EC 2.4.2.8
   PRPP + HYXN -> PPi + H+ + IMP  (cytosol)
   Genes: bin44.fa_assembly.RAST.CDS.649 and bin44.fa_assembly.RAST.CDS.649_mRNA

13. IMP:L-aspartate ligase (GDP-forming), EC 6.3.4.4
   GTP + L-Aspartate + IMP -> Phosphate + GDP + 2 H+ + Adenylosuccinate  (cytosol)
   Genes: bin44.fa_assembly.RAST.CDS.415 and bin44.fa_assembly.RAST.CDS.415_mRNA

14. N6-(1,2-dicarboxyethyl)AMP AMP-lyase (fumarate-forming), EC 4.3.2.2
   Adenylosuccinate <-> AMP + Fumarate  (cytosol)
   Genes: bin44.fa_assembly.RAST.CDS.414 or bin44.fa_assembly.RAST.CDS.414

15. 1-(5'-Phosphoribosyl)-5-amino-4-(N-succinocarboxamide)-imidazole AMP-lyase, EC 4.3.2.2
   SAICAR <-> H+ + Fumarate + AICAR  (cytosol)
   Genes: bin44.fa_assembly.RAST.CDS.414

16. 1-(5'-Phosphoribosyl)-5-amino-4-imidazolecarboxamide:pyrophosphate phosphoribosyltransferase, EC 2.4.2.7
   PPi + H+ + AICAR <-> PRPP + 5-Amino-4-imidazolecarboxyamide  (cytosol)
   Genes: bin44.fa_assembly.RAST.CDS.431_mRNA and bin44.fa_assembly.RAST.CDS.431

17. 5-phosphoribosylamine:diphosphate phospho-alpha-D-ribosyltransferase (glutamate-amidating), EC 2.4.2.14
   H2O + L-Glutamine + PRPP -> PPi + L-Glutamate + H+ + 5-Phosphoribosylamine  (cytosol)
   Genes: bin44.fa_assembly.RAST.CDS.413 and bin44.fa_assembly.RAST.CDS.413_mRNA

18. 5-Phospho-D-ribosylamine:glycine ligase (ADP-forming), EC 6.3.4.13
   ATP + Glycine + 5-Phosphoribosylamine -> ADP + Phosphate + H+ + GAR  (cytosol)
   Genes: bin44.fa_assembly.RAST.CDS.1339 and bin44.fa_assembly.RAST.CDS.1339_mRNA

19. 10-Formyltetrahydrofolate:5'-phosphoribosylglycinamide formyltransferase, EC 2.1.2.2
   10-Formyltetrahydrofolate + GAR <-> H+ + Tetrahydrofolate + N-Formyl-GAR  (cytosol)
   Genes: bin44.fa_assembly.RAST.CDS.1336 and bin44.fa_assembly.RAST.CDS.1336_mRNA

20. 10-Formyltetrahydrofolate:5'-phosphoribosyl-5-amino-4-imidazolecarboxamide formyltransferase, EC 2.1.2.3
   10-Formyltetrahydrofolate + AICAR <-> Tetrahydrofolate + FAICAR  (cytosol)
   Genes: bin44.fa_assembly.RAST.CDS.1338 and bin44.fa_assembly.RAST.CDS.1338_mRNA

21. IMP 1,2-hydrolase (decyclizing), EC 2.1.2.3, 3.5.4.10
   H2O + IMP <-> FAICAR  (cytosol)
   Genes: bin44.fa_assembly.RAST.CDS.1337_mRNA and bin44.fa_assembly.RAST.CDS.1337

22. 5'-Phosphoribosylformylglycinamide:L-glutamine amido-ligase (ADP-forming), EC 6.3.5.3
   H2O + ATP + L-Glutamine + N-Formyl-GAR -> ADP + Phosphate + L-Glutamate + H+ + 5'-Phosphoribosylformylglycinamidine  (cytosol)
   Genes: bin44.fa_assembly.RAST.CDS.1340

23. 2-(Formamido)-N1-(5-phosphoribosyl)acetamidine cyclo-ligase (ADP-forming), EC 6.3.3.1
   ATP + 5'-Phosphoribosylformylglycinamidine -> ADP + Phosphate + H+ + AIR  (cytosol)
   Genes: bin44.fa_assembly.RAST.CDS.1335_mRNA and bin44.fa_assembly.RAST.CDS.1335

24. XMP:pyrophosphate phosphoribosyltransferase, EC 2.4.2.8, 2.4.2.22
   PRPP + XAN -> PPi + H+ + XMP  (cytosol)
   Genes: bin44.fa_assembly.RAST.CDS.1788_mRNA and bin44.fa_assembly.RAST.CDS.1788

25. Xanthosine 5'-phosphate phosphohydrolase, EC 3.1.3.5
   H2O + XMP -> Phosphate + Xanthosine  (cytosol)
   Genes: (bin44.fa_assembly.RAST.CDS.1883 and bin44.fa_assembly.RAST.CDS.1883_mRNA) or (bin44.fa_assembly.RAST.CDS.1448 and bin44.fa_assembly.RAST.CDS.1448_mRNA) or (bin44.fa_assembly.RAST.CDS.500_mRNA and bin44.fa_assembly.RAST.CDS.500)

26. Xanthosine:orthophosphate ribosyltransferase, EC 2.4.2.-, 2.4.2.1
   Phosphate + Xanthosine <-> XAN + Ribose 1-phosphate  (cytosol)
   Genes: bin44.fa_assembly.RAST.CDS.2200_mRNA and bin44.fa_assembly.RAST.CDS.2200 and bin44.fa_assembly.RAST.CDS.834 and bin44.fa_assembly.RAST.CDS.246_mRNA and bin44.fa_assembly.RAST.CDS.246 and bin44.fa_assembly.RAST.CDS.834_mRNA

27. hypoxanthine:NAD+ oxidoreductase, EC 1.17.1.4
   H2O + NAD + HYXN <-> NADH + H+ + XAN  (cytosol)
   Genes: bin44.fa_assembly.RAST.CDS.1369 and bin44.fa_assembly.RAST.CDS.1369_mRNA

28. xanthine:NAD+ oxidoreductase, EC 1.1.1.204, 1.17.1.4
   H2O + NAD + XAN -> NADH + H+ + Urate  (cytosol)
   Genes: bin44.fa_assembly.RAST.CDS.1369 and bin44.fa_assembly.RAST.CDS.1369_mRNA

29. IMP:NAD+ oxidoreductase, EC 1.1.1.205
   H2O + NAD + IMP <-> NADH + H+ + XMP  (cytosol)
   Genes: bin44.fa_assembly.RAST.CDS.2078

30. Inosine 5'-monophosphate phosphohydrolase, EC 3.1.3.5, 3.1.3.99
   H2O + IMP -> Phosphate + Inosine  (cytosol)
   Genes: (bin44.fa_assembly.RAST.CDS.1883 and bin44.fa_assembly.RAST.CDS.1883_mRNA) or (bin44.fa_assembly.RAST.CDS.1448 and bin44.fa_assembly.RAST.CDS.1448_mRNA) or (bin44.fa_assembly.RAST.CDS.500_mRNA and bin44.fa_assembly.RAST.CDS.500)

31. Deoxyinosine:orthophosphate ribosyltransferase, EC 2.4.2.4, 2.4.2.1
   Phosphate + Deoxyinosine <-> HYXN + deoxyribose-1-phosphate  (cytosol)
   Genes: bin44.fa_assembly.RAST.CDS.2200_mRNA and bin44.fa_assembly.RAST.CDS.2200 and bin44.fa_assembly.RAST.CDS.834 and bin44.fa_assembly.RAST.CDS.246_mRNA and bin44.fa_assembly.RAST.CDS.246 and bin44.fa_assembly.RAST.CDS.834_mRNA

32. guanosine-3',5'-bis(diphosphate) 3'-diphosphohydrolase, EC 3.1.7.2
   H2O + Guanosine 3',5'-bis(diphosphate) -> PPi + GDP  (cytosol)
   Genes: bin44.fa_assembly.RAST.CDS.1090 and bin44.fa_assembly.RAST.CDS.432

33. Inosine 5'-triphosphate pyrophosphohydrolase, EC 3.6.1.19, 3.6.1.8, 3.6.1.-
   H2O + ITP -> PPi + 2 H+ + IMP  (cytosol)
   Genes: bin44.fa_assembly.RAST.CDS.1457

34. ATP:AMP phosphotransferase, EC 2.7.4.3
   ATP + AMP + H+ <-> 2 ADP  (cytosol)
   Genes: bin44.fa_assembly.RAST.CDS.676_mRNA and bin44.fa_assembly.RAST.CDS.676

35. 2'-Deoxyguanosine 5'-triphosphate:oxydized-thioredoxin 2'-oxidoreductase, EC 1.17.4.2
   GTP + trdrd -> H2O + dGTP + trdox  (cytosol)
   Genes: bin44.fa_assembly.RAST.CDS.2167 and bin44.fa_assembly.RAST.CDS.2167_mRNA and bin44.fa_assembly.RAST.CDS.1597_mRNA and bin44.fa_assembly.RAST.CDS.1597

36. dGTP:pyruvate 2-O-phosphotransferase, EC 2.7.1.40
   Pyruvate + dGTP <-> Phosphoenolpyruvate + H+ + dGDP  (cytosol)
   Genes: bin44.fa_assembly.RAST.CDS.2216 and bin44.fa_assembly.RAST.CDS.2216_mRNA

37. dATP:pyruvate 2-O-phosphotransferase, EC 2.7.1.40
   Pyruvate + dATP <-> Phosphoenolpyruvate + H+ + dADP  (cytosol)
   Genes: bin44.fa_assembly.RAST.CDS.2216 and bin44.fa_assembly.RAST.CDS.2216_mRNA

38. ATP:dAMP phosphotransferase, EC 2.7.4.3, 2.7.4.11
   ATP + H+ + dAMP <-> ADP + dADP  (cytosol)
   Genes: bin44.fa_assembly.RAST.CDS.676_mRNA and bin44.fa_assembly.RAST.CDS.676

39. ATP:(d)GMP phosphotransferase, EC 2.7.4.12, 2.7.4.8
   ATP + H+ + dGMP <-> ADP + dGDP  (cytosol)
   Genes: bin44.fa_assembly.RAST.CDS.1050 and bin44.fa_assembly.RAST.CDS.1050_mRNA

40. 2'-Deoxyguanosine 5'-triphosphate diphosphohydrolase, EC 3.6.1.19, 3.6.1.-
   H2O + dGTP -> PPi + 2 H+ + dGMP  (cytosol)
   Genes: bin44.fa_assembly.RAST.CDS.330_mRNA and bin44.fa_assembly.RAST.CDS.330

41. 2'-Deoxyguanosine 5'-monophosphate phosphohydrolase, EC 3.1.3.5
   H2O + dGMP -> Phosphate + Deoxyguanosine  (cytosol)
   Genes: (bin44.fa_assembly.RAST.CDS.1883 and bin44.fa_assembly.RAST.CDS.1883_mRNA) or (bin44.fa_assembly.RAST.CDS.1448 and bin44.fa_assembly.RAST.CDS.1448_mRNA) or (bin44.fa_assembly.RAST.CDS.500_mRNA and bin44.fa_assembly.RAST.CDS.500)

42. Adenosine 5'-monophosphate phosphohydrolase, EC 3.1.3.5
   H2O + AMP -> Phosphate + Adenosine  (cytosol)
   Genes: (bin44.fa_assembly.RAST.CDS.1883 and bin44.fa_assembly.RAST.CDS.1883_mRNA) or (bin44.fa_assembly.RAST.CDS.1448 and bin44.fa_assembly.RAST.CDS.1448_mRNA)

43. 5-carboxyamino-1-(5-phospho-D-ribosyl)imidazole carboxymutase, EC 5.4.99.18
   5-phosphoribosyl-5-carboxyaminoimidazole <-> 5'-Phosphoribosyl-4-carboxy-5-aminoimidazole  (cytosol)
   Genes: bin44.fa_assembly.RAST.CDS.1334_mRNA and bin44.fa_assembly.RAST.CDS.1334

44. 1-(5-Phosphoribosyl)-5-amino-4-carboxyimidazole:L-aspartate ligase (ADP-forming), EC 6.3.2.6
   ATP + L-Aspartate + 5'-Phosphoribosyl-4-carboxy-5-aminoimidazole -> ADP + Phosphate + H+ + SAICAR  (cytosol)
   Genes: bin44.fa_assembly.RAST.CDS.416 and bin44.fa_assembly.RAST.CDS.416_mRNA

45. GTP:pyruvate 2-O-phosphotransferase, EC 2.7.1.40
   Pyruvate + GTP -> GDP + Phosphoenolpyruvate + H+  (cytosol)
   Genes: bin44.fa_assembly.RAST.CDS.2216 and bin44.fa_assembly.RAST.CDS.2216_mRNA

46. ATP:GTP 3'-diphosphotransferase, EC 2.7.6.5
   ATP + GTP -> AMP + 2 H+ + Guanosine 5'-triphosphate,3'-diphosphate  (cytosol)
   Genes: bin44.fa_assembly.RAST.CDS.1090 and bin44.fa_assembly.RAST.CDS.432

47. GTP phosphohydrolase (vesicle-releasing), EC 3.6.5.5, 3.6.5.4, 3.6.5.6, 3.6.5.3, 3.6.1.15, 3.6.5.1, 3.6.1.5, 3.6.5.2
   H2O + GTP -> Phosphate + GDP + H+  (cytosol)
   Genes: bin44.fa_assembly.RAST.CDS.1554 and bin44.fa_assembly.RAST.CDS.1554_mRNA

48. 2'-Deoxyadenosine 5'-monophosphate phosphohydrolase, EC 3.1.3.5
   H2O + dAMP -> Phosphate + Deoxyadenosine  (cytosol)
   Genes: (bin44.fa_assembly.RAST.CDS.1883 and bin44.fa_assembly.RAST.CDS.1883_mRNA) or (bin44.fa_assembly.RAST.CDS.1448 and bin44.fa_assembly.RAST.CDS.1448_mRNA) or (bin44.fa_assembly.RAST.CDS.500_mRNA and bin44.fa_assembly.RAST.CDS.500)

49. GTP diphosphohydrolase (diphosphate-forming), EC 3.6.1.19, 3.6.1.8
   H2O + GTP -> PPi + 2 H+ + GMP  (cytosol)
   Genes: bin44.fa_assembly.RAST.CDS.330_mRNA and bin44.fa_assembly.RAST.CDS.330

50. 2'-Deoxyguanosine 5'-diphosphate:oxidized-thioredoxin 2'-oxidoreductase, EC 1.17.4.1
   GDP + trdrd -> H2O + dGDP + trdox  (cytosol)
   Genes: bin44.fa_assembly.RAST.CDS.1633

51. ATP:carbamate phosphotransferase, EC 2.7.2.2
   ATP + CO2 + NH3 <-> ADP + 2 H+ + Carbamoylphosphate  (cytosol)
   Genes: bin44.fa_assembly.RAST.CDS.1285 and bin44.fa_assembly.RAST.CDS.1285_mRNA

52. ATP diphosphohydrolase (diphosphate-forming), EC 3.6.1.8
   H2O + ATP -> PPi + AMP + 2 H+  (cytosol)
   Genes: bin44.fa_assembly.RAST.CDS.330_mRNA and bin44.fa_assembly.RAST.CDS.330

53. 2'-Deoxyinosine-5'-triphosphate pyrophosphohydrolase, EC 3.6.1.19, 3.6.1.-
   H2O + dITP -> PPi + 2 H+ + dIMP  (cytosol)
   Genes: bin44.fa_assembly.RAST.CDS.1457

54. 2'-Deoxyadenosine 5'-triphosphate:oxydized-thioredoxin 2'-oxidoreductase, EC 1.17.4.2
   ATP + trdrd -> H2O + dATP + trdox  (cytosol)
   Genes: bin44.fa_assembly.RAST.CDS.2167 and bin44.fa_assembly.RAST.CDS.2167_mRNA and bin44.fa_assembly.RAST.CDS.1597_mRNA and bin44.fa_assembly.RAST.CDS.1597

55. rxn04457
   5-Hydroxy-2-oxo-4-ureido-2,5-dihydro-1H-imidazole-5-carboxylate -> CO2 + (R)-Allantoin  (cytosol)

56. ATP hydrolysis, EC 3.6.3.40, 3.6.4.4, 3.6.3.38, 3.6.3.2, 3.6.1.3, 3.6.3.26, 3.6.3.27, 3.6.3.3, 3.6.3.35, 3.6.3.5, 3.6.3.52, 3.6.3.54, 3.6.3.29, 3.6.4.9, 3.6.4.3, 3.6.3.32, 3.6.3.55, 3.6.3.9, 3.6.3.44, 3.6.3.31, 3.6.3.47, 3.6.3.43, 3.6.3.50, 3.6.3.14, 3.6.3.22, 3.6.3.48, 3.6.3.18, 3.6.3.51, 3.6.4.5, 3.6.3.37, 3.6.3.12, 3.6.3.23, 3.6.3.11, 3.6.3.30, 3.6.4.6, 3.6.3.4, 3.6.1.15, 3.6.3.7, 3.6.3.24, 3.6.3.28, 3.6.3.46, 3.6.3.49, 3.6.4.1, 3.6.3.16, 3.6.3.6, 3.6.4.10, 3.6.4.2, 3.6.1.5, 3.6.3.10, 3.6.4.7, 3.6.3.17, 3.6.3.20, 3.6.3.34, 3.6.1.8, 3.6.4.8, 3.6.3.1, 3.6.3.36, 3.6.3.21, 3.6.3.42, 3.6.3.25, 3.6.4.13, 3.6.3.8, 3.6.3.41, 3.6.4.12, 3.6.3.19, 3.6.4.11, 3.6.3.33, 3.6.3.15, 3.6.3.53, 3.6.3.39
   ATP + H2O -> ADP + Phosphate + H+  (cytosol)

57. ATP:GDP phosphotransferase, EC 2.7.4.6
   ATP + GDP -> ADP + GTP  (cytosol)

Genes: bin44.fa_assembly.RAST.CDS.649, bin44.fa_assembly.RAST.CDS.649_mRNA, bin44.fa_assembly.RAST.CDS.2200_mRNA, bin44.fa_assembly.RAST.CDS.2200, bin44.fa_assembly.RAST.CDS.834, bin44.fa_assembly.RAST.CDS.246_mRNA, bin44.fa_assembly.RAST.CDS.246, bin44.fa_assembly.RAST.CDS.834_mRNA, bin44.fa_assembly.RAST.CDS.414, bin44.fa_assembly.RAST.CDS.431_mRNA, bin44.fa_assembly.RAST.CDS.431, bin44.fa_assembly.RAST.CDS.1369, bin44.fa_assembly.RAST.CDS.1369_mRNA, bin44.fa_assembly.RAST.CDS.1457, bin44.fa_assembly.RAST.CDS.1090, bin44.fa_assembly.RAST.CDS.432, bin44.fa_assembly.RAST.CDS.676_mRNA, bin44.fa_assembly.RAST.CDS.676, bin44.fa_assembly.RAST.CDS.1883, bin44.fa_assembly.RAST.CDS.1883_mRNA, bin44.fa_assembly.RAST.CDS.1448, bin44.fa_assembly.RAST.CDS.1448_mRNA, bin44.fa_assembly.RAST.CDS.500_mRNA, bin44.fa_assembly.RAST.CDS.500, bin44.fa_assembly.RAST.CDS.2216, bin44.fa_assembly.RAST.CDS.2216_mRNA, bin44.fa_assembly.RAST.CDS.765, bin44.fa_assembly.RAST.CDS.1789, bin44.fa_assembly.RAST.CDS.2167, bin44.fa_assembly.RAST.CDS.2167_mRNA, bin44.fa_assembly.RAST.CDS.1597_mRNA, bin44.fa_assembly.RAST.CDS.1597, bin44.fa_assembly.RAST.CDS.413, bin44.fa_assembly.RAST.CDS.413_mRNA, bin44.fa_assembly.RAST.CDS.415, bin44.fa_assembly.RAST.CDS.415_mRNA, bin44.fa_assembly.RAST.CDS.1050, bin44.fa_assembly.RAST.CDS.1050_mRNA, bin44.fa_assembly.RAST.CDS.416, bin44.fa_assembly.RAST.CDS.416_mRNA, bin44.fa_assembly.RAST.CDS.1788_mRNA, bin44.fa_assembly.RAST.CDS.1788, bin44.fa_assembly.RAST.CDS.1337_mRNA, bin44.fa_assembly.RAST.CDS.1337, bin44.fa_assembly.RAST.CDS.1334_mRNA, bin44.fa_assembly.RAST.CDS.1334, bin44.fa_assembly.RAST.CDS.1339, bin44.fa_assembly.RAST.CDS.1339_mRNA, bin44.fa_assembly.RAST.CDS.1335_mRNA, bin44.fa_assembly.RAST.CDS.1335, bin44.fa_assembly.RAST.CDS.1338, bin44.fa_assembly.RAST.CDS.1338_mRNA, bin44.fa_assembly.RAST.CDS.2078, bin44.fa_assembly.RAST.CDS.1554, bin44.fa_assembly.RAST.CDS.1554_mRNA, bin44.fa_assembly.RAST.CDS.330_mRNA, bin44.fa_assembly.RAST.CDS.330, bin44.fa_assembly.RAST.CDS.1340, bin44.fa_assembly.RAST.CDS.1633, bin44.fa_assembly.RAST.CDS.1285, bin44.fa_assembly.RAST.CDS.1285_mRNA, bin44.fa_assembly.RAST.CDS.1336, bin44.fa_assembly.RAST.CDS.1336_mRNA

Subsystem: Purine metabolism